Primary bile acid biosynthesis in Firmicutes bacterium UBA1702 (metagenomic species pangenome msp_1415)
Subsystem of Gut microbiome atlas model msp_1415, a genome-scale metabolic model of Firmicutes bacterium UBA1702 (metagenomic species pangenome msp_1415). It holds 4 reactions.
The model file names no subsystems; reactions are grouped by the subsystem or pathway that their identifiers have in BiGG, VMH, KEGG or MetaCyc, so a group may be only a fragment of its pathway.

- H2O + Taurocholate ⇌ Taurine + Cholate in the cytosol. Taurocholate amidohydrolase (EC 3.5.1.24), no gene assigned.
- H2O + Taurochenodeoxycholate ⇌ Taurine + Chenodiol in the cytosol. chenodeoxycholoyltaurine amidohydrolase (EC 3.5.1.24, 3.5.1.74), no gene assigned.
- H2O + Glycochenodeoxycholate ⇌ Glycine + Chenodiol in the cytosol. Glycochenodeoxycholate amidohydrolase (EC 3.5.1.24), no gene assigned.
- H2O + Glycocholate ⇌ Glycine + Cholate in the cytosol. Glycocholate amidohydrolase (EC 3.5.1.24), no gene assigned.